One subsystem of DF (cumbof/muODE), a genome-scale metabolic model of an organism or community that the file does not name: 5 reactions and 5 genes.

1. Carbon-dioxide:ammonia ligase (ADP-forming,carbamate-phosphorylating), EC 6.3.4.16
   H2O + CO2 + NH3 + 2 ATP -> Phosphate + 3 H+ + 2 ADP + Carbamoylphosphate  (cytosol)
   Genes: CP102279_1_1774
   KEGG R00149; MetaNetX MNXR96884

2. Carbamoyl-phosphate:L-ornithine carbamoyltransferase, EC 2.1.3.3
   Carbamoylphosphate + Ornithine -> Phosphate + H+ + Citrulline  (cytosol)
   Genes: CP102279_1_2696
   KEGG R01398; MetaNetX MNXR102137

3. L-Citrulline:L-aspartate ligase (AMP-forming), EC 6.3.4.5
   ATP + L-Aspartate + Citrulline -> PPi + 2 H+ + AMP + L-Argininosuccinate  (cytosol)
   Genes: CP102279_1_813
   MetaNetX MNXR95949

4. 2-(Nomega-L-arginino)succinate arginine-lyase (fumarate-forming), EC 4.3.2.1
   L-Argininosuccinate <-> Fumarate + L-Arginine  (cytosol)
   Genes: CP102279_1_1358
   MetaNetX MNXR95948

5. rxn07456, EC 6.3.5.5
   NH3 + 2 ATP + H2CO3 -> Phosphate + 2 H+ + 2 ADP + Carbamoylphosphate  (cytosol)
   Genes: CP102279_1_1774 and CP102279_1_1775
   KEGG R07641; MetaNetX MNXR96486

Genes: CP102279_1_1774, CP102279_1_1358, CP102279_1_2696, CP102279_1_813, CP102279_1_1775

Subsystem: urea cycle